KBase model GCF_000974425.1: Lysine biosynthesis
Organism: Spirosoma radiotolerans
8 reactions and 5 genes.
The model file names no subsystems; reactions are grouped by the subsystem or pathway that their identifiers have in BiGG, VMH, KEGG or MetaCyc, so a group may be only a fragment of its pathway.

1. N6-Acetyl-LL-2,6-diaminoheptanedioate amidohydrolase (rxn01972_c0), EC 3.5.1.47
   H2O + N-acetyl-LL-2,6-diaminopimelate ⇌ Acetate + LL-2,6-Diaminopimelate  (cytosol)
   Genes: SD10_RS00435
   KEGG R02733

2. LL-2,6-Diaminoheptanedioate 2-epimerase (rxn01974_c0), EC 5.1.1.7
   LL-2,6-Diaminopimelate ⇌ meso-2,6-Diaminopimelate  (cytosol)
   Genes: SD10_RS14135
   KEGG R02735

3. UDP-N-acetylmuramoyl-L-alanyl-D-glutamate:(L)-meso-2,6-diaminoheptanedioate gamma-ligase (ADP-forming) (rxn02011_c0), EC 6.3.2.13
   ATP + meso-2,6-Diaminopimelate + UDP-N-acetylmuramoyl-L-alanyl-D-glutamate → ADP + Phosphate + H+ + UDP-N-acetylmuramoyl-L-alanyl-D-gamma-glutamyl-meso-2-6-diaminopimelate  (cytosol)
   Genes: SD10_RS22295
   KEGG R02788

4. UDP-N-acetylmuramoyl-L-alanyl-D-glutamyl-meso-2,6-diaminoheptanedioate:D-alanyl-D-alanine ligase(ADP-forming) (rxn03164_c0), EC 6.3.2.10, 6.3.2.15
   ATP + Ala-Ala + UDP-N-acetylmuramoyl-L-alanyl-D-gamma-glutamyl-meso-2-6-diaminopimelate → ADP + Phosphate + H+ + UDP-N-acetylmuramoyl-L-alanyl-D-glutamyl-6-carboxy-L-lysyl-D-alanyl- D-alanine  (cytosol)
   KEGG R04617

5. meso-2,6-diaminoheptanedioate carboxy-lyase (L-lysine-forming) (rxn00313_c0), EC 4.1.1.20
   H+ + meso-2,6-Diaminopimelate → CO2 + L-Lysine  (cytosol)
   Genes: SD10_RS04505
   KEGG R00451

6. rxn03012 (rxn03012_c0), EC 3.5.99.-
   L-2-Amino-6-oxopimelate → H2O + H+ + tetrahydrodipicolinate  (cytosol)
   KEGG R04336

7. Succinyl-CoA:2,3,4,5-tetrahydropyridine-2,6-dicarboxylate N-succinyltransferase (rxn03031_c0), EC 2.3.1.117
   CoA + N-Succinyl-L-2-amino-6-oxopimelate → H2O + Succinyl-CoA + tetrahydrodipicolinate  (cytosol)
   Genes: SD10_RS12345
   KEGG R04365

8. 2,3,4,5-Tetrahydrodipicolinate:NADP+ oxidoreductase (rxn02929_c0), EC 1.3.1.26
   NADPH + H+ + Dihydrodipicolinate → NADP + tetrahydrodipicolinate  (cytosol)
   KEGG R04199

Genes: SD10_RS14135, SD10_RS00435, SD10_RS22295, SD10_RS04505, SD10_RS12345